Glycine, serine and threonine metabolism in Faecalibacterium sp. CAG:74
Subsystem of 1262897.0 (lanl/friendlyNets), a genome-scale metabolic model of Faecalibacterium sp. CAG:74. It holds 18 reactions and 19 genes.
The model file names no subsystems; reactions are grouped by the subsystem or pathway that their identifiers have in BiGG, VMH, KEGG or MetaCyc, so a group may be only a fragment of its pathway.

reaction | equation | compartment | EC | gene rule | PMID
ATP:L-aspartate 4-phosphotransferase | ATP + L-Aspartate <-> 4-Phospho-L-aspartate + ADP | cytosol | 2.7.2.4 | CDE48944.1 | -
L-Aspartate-4-semialdehyde:NADP+ oxidoreductase (phosphorylating) | NADPH + H+ + 4-Phospho-L-aspartate -> NADP + Phosphate + L-Aspartate4-semialdehyde | cytosol | 1.2.1.11 | CDE47852.1 | -
L-Homoserine:NAD+ oxidoreductase | L-Homoserine + NAD <-> NADH + H+ + L-Aspartate4-semialdehyde | cytosol | 1.1.1.3 | CDE48001.1 | -
L-Homoserine:NADP+ oxidoreductase | NADP + L-Homoserine <-> NADPH + H+ + L-Aspartate4-semialdehyde | cytosol | 1.1.1.3 | CDE48001.1 | -
ATP:(R)-glycerate 3-phosphotransferase | Glycerate + ATP -> 3-Phosphoglycerate + ADP + H+ | cytosol | 2.7.1.31 | CDE50992.1 | -
3-Phospho-D-glycerate:NAD+ 2-oxidoreductase | NAD + 3-Phosphoglycerate <-> 3-Phosphonooxypyruvate + NADH + H+ | cytosol | 1.1.1.95 | CDE51723.1 or CDE51041.1 or CDE47990.1 or CDE47992.1 | -
3-Phosphoserine:2-oxoglutarate aminotransferase | 2-Oxoglutarate + phosphoserine <-> L-Glutamate + 3-Phosphonooxypyruvate | cytosol | 2.6.1.52 | CDE51721.1 | -
O-phospho-L-serine phosphohydrolase | phosphoserine + H2O -> Phosphate + L-Serine | cytosol | 3.1.3.3 | CDE47812.1 | -
L-serine ammonia-lyase | L-Serine -> NH3 + Pyruvate | cytosol | 4.2.1.13, 4.3.1.17, 4.3.1.19 | CDE51739.1 or (CDE47872.1 and CDE47873.1) | -
5,10-Methylenetetrahydrofolate:glycine hydroxymethyltransferase | H2O + Glycine + 5-10-Methylenetetrahydrofolate <-> Tetrahydrofolate + L-Serine | cytosol | 2.1.2.1 | CDE47916.1 | -
L-serine hydro-lyase (adding homocysteine; L-cystathionine-forming) | L-Serine + Homocysteine -> H2O + (2R)-2-azaniumyl-4-{[(2R)-2-azaniumyl-2-carboxylatoethyl]sulfanyl}butanoate | cytosol | 4.2.1.22 | - | -
CYSTAGLY-RXN | H2O + (2R)-2-azaniumyl-4-{[(2R)-2-azaniumyl-2-carboxylatoethyl]sulfanyl}butanoate -> NH3 + L-Cysteine + 2-Oxobutyrate | cytosol | - | - | -
O-phospho-L-homoserine phosphate-lyase (adding water;L-threonine-forming) | O-Phospho-L-homoserine + H2O -> Phosphate + L-Threonine | cytosol | 4.2.3.1, 4.2.99.2 | CDE48268.1 | -
L-threonine ammonia-lyase (2-oxobutanoate-forming) | L-Threonine -> 2-Oxobutyrate + NH3 | cytosol | 4.3.1.19 | CDE51739.1 | -
L-threonine acetaldehyde-lyase (glycine-forming) | L-Threonine <-> Glycine + Acetaldehyde | cytosol | 4.1.2.5 | CDE46436.1 | -
L-Allothreonine acetaldehyde-lyase | L-Allothreonine <-> Glycine + Acetaldehyde | cytosol | 4.1.2.48, 4.1.2.49, 4.1.2.5 | CDE46436.1 | -
Succinyl-CoA:glycine C-succinyl-transferase(decarboxylating) | Glycine + H+ + Succinyl-CoA -> CoA + CO2 + 5-Aminolevulinate | cytosol | 2.3.1.37 | - | -
choline dehydrogenase | NAD + Choline <-> Betaine aldehyde + NADH + H+ | cytosol | 1.1.1.1 | CDE46746.1 or CDE48050.1 or CDE48051.1 | -

Genes: CDE51739.1, CDE47872.1, CDE47873.1, CDE48944.1, CDE50992.1, CDE47916.1, CDE48001.1, CDE47852.1, CDE47812.1, CDE48268.1, CDE51723.1, CDE51041.1, CDE47990.1, CDE47992.1, CDE46436.1, CDE46746.1, CDE48050.1, CDE48051.1, CDE51721.1